candida_albicans (mohammadmirhakkak/Candida-albicans-microbiome-interaction): Metabolism of xenobiotics by cytochrome P450
Organism: Candida albicans
59 reactions and 14 genes.
The model file names no subsystems; reactions are grouped by the subsystem or pathway that their identifiers have in BiGG, VMH, KEGG or MetaCyc, so a group may be only a fragment of its pathway.

reaction | equation | compartment | EC | gene rule | PMID
R09404 | NADPH + oxygen + aflatoxin B1 ⇌ H2O + NADP(+) + Aflatoxin Q1 | cytosol | - | (COQ6 and CAALFM_C501290CA) or (DIT2 and DIT1) | -
R09425 | NADPH + oxygen + 4-(Methylnitrosamino)-1-(3-pyridyl)-1-butanol ⇌ H2O + NADP(+) + alpha-[3-[(Hydroxymethyl)nitrosoamino]propyl]-3-pyridinemethanol | cytosol | - | (COQ6 and CAALFM_C501290CA) or (DIT2 and DIT1) | -
naphthalene, NADPH:oxygen oxidoreductase (RH-hydroxylating or -epoxidizing) | NADPH + oxygen + naphthalene ⇌ H2O + NADP(+) + (1R,2S)-Naphthalene 1,2-oxide | cytosol | - | (COQ6 and CAALFM_C501290CA) or (DIT2 and DIT1) | -
Benzpyrene, NADPH:oxygen oxidoreductase (RH-hydroxylating or -epoxidizing) | NADPH + oxygen + Benzo[a]pyrene ⇌ H2O + NADP(+) + Benzo[a]pyrene-9,10-epoxide | cytosol | - | (COQ6 and CAALFM_C501290CA) or (DIT2 and DIT1) | -
R09416 | NADPH + oxygen + 7,12-Dimethylbenz[a]anthracene ⇌ H2O + NADP(+) + 1a,11b-Dihydro-4,9-dimethylbenz[a]anthra[3,4-b]oxirene | cytosol | - | DIT2 | -
R09405 | NADPH + oxygen + aflatoxin B1 ⇌ H2O + NADP(+) + Aflatoxin M1 | cytosol | - | DIT2 | -
1,2-Dihydronaphthalene-1,2-diol dehydrogenase | NADP(+) + 1,2-Dihydronaphthalene-1,2-diol ⇌ NADPH + naphthalene-1,2-diol | cytosol | - | - | -
R09418 | NADPH + oxygen + trans-3,4-Dihydro-3,4-dihydroxy-7,12-dimethylbenz[a]anthracene ⇌ H2O + NADP(+) + (1aalpha,2beta,3alpha,11calpha)-1a,2,3,11c-Tetrahydro-6,11-dimethylbenzo[6,7]phenanthro[3,4-b]oxirene-2,3-diol | cytosol | - | DIT2 | -
R09423 | NADPH + oxygen + 4-(N-Nitrosomethylamino)-1-(3-pyridyl)-1-butanone ⇌ H2O + NADP(+) + 4-Hydroxy-4-(methylnitrosoamino)-1-(3-pyridinyl)-1-butanone | cytosol | - | (COQ6 and CAALFM_C501290CA) or (DIT2 and DIT1) | -
carbonyl reductase | NADPH + 4-(N-Nitrosomethylamino)-1-(3-pyridyl)-1-butanone ⇌ NADP(+) + 4-(Methylnitrosamino)-1-(3-pyridyl)-1-butanol | cytosol | - | - | -
Benzpyrene,NADPH:oxygen oxidoreductase (RH-hydroxylating or -epoxidizing) | NADPH + oxygen + Benzo[a]pyrene ⇌ H2O + NADP(+) + Benzo[a]pyrene-4,5-epoxide | cytosol | - | (COQ6 and CAALFM_C501290CA) or (DIT2 and DIT1) | -
R09407 | NADPH + oxygen + aflatoxin B1 ⇌ H2O + NADP(+) + Aflatoxin B1-endo-8,9-epoxide | cytosol | - | DIT2 | -
1-nitronaphthalene, NADPH:oxygen oxidoreductase (RH-hydroxylating or -epoxidizing) | NADPH + oxygen + 1-Nitronaphthalene ⇌ H2O + NADP(+) + 1-Nitronaphthalene-5,6-oxide | cytosol | - | (COQ6 and CAALFM_C501290CA) or (DIT2 and DIT1) | -
1-nitronaphthalene, NADPH:oxygen oxidoreductase (RH-hydroxylating or -epoxidizing) | NADPH + oxygen + 1-Nitronaphthalene ⇌ H2O + NADP(+) + 1-Nitronaphthalene-7,8-oxide | cytosol | - | (COQ6 and CAALFM_C501290CA) or (DIT2 and DIT1) | -
Benzpyrene,NADPH:oxygen oxidoreductase (RH-hydroxylating or -epoxidizing) | NADPH + oxygen + Benzo[a]pyrene ⇌ H2O + NADP(+) + Benzo[a]pyrene-7,8-epoxide | cytosol | - | (COQ6 and CAALFM_C501290CA) or (DIT2 and DIT1) | -
R09408 | NADPH + oxygen + aflatoxin B1 ⇌ H2O + NADP(+) + 2,3-Epoxyaflatoxin B1 | cytosol | - | (COQ6 and CAALFM_C501290CA) or (DIT2 and DIT1) | -
R09406 | NADPH + oxygen + Aflatoxin M1 ⇌ H2O + NADP(+) + Aflatoxin-M1-8,9-epoxide | cytosol | - | DIT2 | -
9-hydroxybenzo[a]pyrene, NADPH:oxygen oxidoreductase (RH-hydroxylating or -epoxidizing) | NADPH + oxygen + 9-Hydroxybenzo[a]pyrene ⇌ H2O + NADP(+) + 9-Hydroxybenzo[a]pyrene-4,5-epoxide | cytosol | - | (COQ6 and CAALFM_C501290CA) or (DIT2 and DIT1) | -
R09442 | NADPH + oxygen + 7,12-Dimethylbenz[a]anthracene ⇌ H2O + NADP(+) + 7,12-Dimethylbenz[a]anthracene 5,6-oxide | cytosol | - | DIT2 | -
R09421 | NADPH + oxygen + 4-(N-Nitrosomethylamino)-1-(3-pyridyl)-1-butanone ⇌ H2O + NADP(+) + 4-[(Hydroxymethyl)nitrosoamino]-1-(3-pyridinyl)-1-butanone | cytosol | - | (COQ6 and CAALFM_C501290CA) or (DIT2 and DIT1) | -
Naphthalene, NADPH:oxygen oxidoreductase (RH-hydroxylating or -epoxidizing) | NADPH + oxygen + naphthalene ⇌ H2O + NADP(+) + (1S,2R)-Naphthalene 1,2-oxide | cytosol | - | (COQ6 and CAALFM_C501290CA) or (DIT2 and DIT1) | -
benzo[a]pyrene-7,8-diol, NADPH:oxygen oxidoreductase (RH-hydroxylating or -epoxidizing) | NADPH + oxygen + Benzo[a]pyrene-7,8-dihydrodiol ⇌ H2O + NADP(+) + 7,8-Dihydro-7,8-dihydroxybenzo[a]pyrene 9,10-oxide | cytosol | - | (COQ6 and CAALFM_C501290CA) or (DIT2 and DIT1) | -
R09424 | NADPH + oxygen + 4-(Methylnitrosamino)-1-(3-pyridyl)-1-butanol ⇌ H2O + NADP(+) + 1-(Methylnitrosoamino)-4-(3-pyridinyl)-1,4-butanediol | cytosol | - | (COQ6 and CAALFM_C501290CA) or (DIT2 and DIT1) | -
R09434 | 1-(Methylnitrosoamino)-4-(3-pyridinyl)-1,4-butanediol ⇌ N-nitrosomethanamine + 5-(3-Pyridyl)-2-hydroxytetrahydrofuran | cytosol | - | - | -
R09433 | 4-Hydroxy-4-(methylnitrosoamino)-1-(3-pyridinyl)-1-butanone ⇌ 3-Succinoylsemialdehyde-pyridine + N-nitrosomethanamine | cytosol | - | - | -
rxn04819 | (1S,2R)-Naphthalene 1,2-oxide → 2-naphthol | cytosol | - | - | -
(1S,2R)-naphthalene 1,2-oxide hydrolase | H2O + (1S,2R)-Naphthalene 1,2-oxide ⇌ 1,2-Dihydronaphthalene-1,2-diol | cytosol | - | - | -
rxn04817 | (1S,2R)-Naphthalene 1,2-oxide → 1-naphthol | cytosol | - | - | -
rxn04825 | H2O + 1-naphthol ⇌ 1,4-Dihydroxynaphthalene | cytosol | - | - | -
rxn04826 | 1,4-Dihydroxynaphthalene ⇌ 1,4-naphthoquinone | cytosol | - | - | -
R09431 | 4-[(Hydroxymethyl)nitrosoamino]-1-(3-pyridinyl)-1-butanone ⇌ formaldehyde + 4-(Nitrosoamino)-1-(3-pyridinyl)-1-butanone | cytosol | - | - | -
R09432 | alpha-[3-[(Hydroxymethyl)nitrosoamino]propyl]-3-pyridinemethanol ⇌ formaldehyde + alpha-[3-(Nitrosoamino)propyl]-3-pyridinemethanol | cytosol | - | - | -
R09436 | alpha-[3-(Nitrosoamino)propyl]-3-pyridinemethanol ⇌ N2 + 1-(3-Pyridinyl)-1,4-butanediol | cytosol | - | - | -
R09435 | 4-(Nitrosoamino)-1-(3-pyridinyl)-1-butanone ⇌ N2 + 4-Hydroxy-1-(3-pyridinyl)-1-butanone | cytosol | - | - | -
glutathione-S-transferase | glutathione + 2,3-Epoxyaflatoxin B1 ⇌ 8,9-Dihydro-8-(S-glutathionyl)-9-hydroxyaflatoxin B1 | cytosol | - | URE2 or GTT13 or GTT12 or GTT11 or GTT1 or GST2 or GST1 or GST3 | -
4,5-dihydro-4-hydroxy-5-S-glutathionyl-benzo[a]pyrene glutathione-lyase (epoxide-forming) | glutathione + Benzo[a]pyrene-4,5-epoxide ⇌ 4,5-Dihydro-4-hydroxy-5-S-glutathionyl-benzo[a]pyrene | cytosol | - | URE2 or GTT13 or GTT12 or GTT11 or GTT1 or GST2 or GST1 or GST3 | -
R09427 | UDP-alpha-D-glucuronate + 4-(Methylnitrosamino)-1-(3-pyridyl)-1-butanol ⇌ UDP + NNAL-N-glucuronide | cytosol | - | - | -
R09426 | UDP-alpha-D-glucuronate + 4-(Methylnitrosamino)-1-(3-pyridyl)-1-butanol ⇌ UDP + 4-(Methylnitrosamino)-1-(3-pyridyl)-1-butanol glucuronide | cytosol | - | - | -
rxn04818 | (1R,2S)-Naphthalene 1,2-oxide → 2-naphthol | cytosol | - | - | -
rxn04816 | (1R,2S)-Naphthalene 1,2-oxide → 1-naphthol | cytosol | - | - | -
1-nitro-7-hydroxy-8-glutathionyl-7,8-dihydronaphthalene glutathione-lyase (epoxide-forming) | 1-Nitro-7-hydroxy-8-glutathionyl-7,8-dihydronaphthalene → glutathione + 1-Nitronaphthalene-7,8-oxide | cytosol | - | URE2 or GTT13 or GTT12 or GTT11 or GTT1 or GST2 or GST1 or GST3 | -
2-bromoacetaldehyde:glutathione S-(formylmethyl)transferase | glutathione + 2-Bromoacetaldehyde ⇌ hydrogen bromide + S-(Formylmethyl)glutathione | cytosol | - | URE2 or GTT13 or GTT12 or GTT11 or GTT1 or GST2 or GST1 or GST3 | -
1,2-dibromoethane:glutathione ethylenetransferase (episulfonium-forming) | glutathione + 1,2-dibromoethane ⇌ 2 hydrogen bromide + Glutathione episulfonium ion | cytosol | - | URE2 or GTT13 or GTT12 or GTT11 or GTT1 or GST2 or GST1 or GST3 | -
2-(S-glutathionyl)acetyl-chloride:glutathione 2-(S-glutathionyl)acetyltransferase | glutathione + 2-(S-Glutathionyl)acetyl chloride ⇌ HCl + 2-(S-Glutathionyl)acetyl glutathione | cytosol | - | URE2 or GTT13 or GTT12 or GTT11 or GTT1 or GST2 or GST1 or GST3 | -
1,1-dichloroethylene-epoxide:glutathione S-(chloroepoxyethyl)transferase [2-(S-glutathionyl)acetyl-chloride-forming] | glutathione + 1,1-Dichloroethylene epoxide ⇌ HCl + 2-(S-Glutathionyl)acetyl chloride | cytosol | - | URE2 or GTT13 or GTT12 or GTT11 or GTT1 or GST2 or GST1 or GST3 | -
chloroacetyl-chloride:glutathione S-chloroacetyltransferase | glutathione + Chloroacetyl chloride ⇌ HCl + S-(2-Chloroacetyl)glutathione | cytosol | - | URE2 or GTT13 or GTT12 or GTT11 or GTT1 or GST2 or GST1 or GST3 | -
trichloroethene:glutathione S-(1,2-dichlorovinyl)transferase | glutathione + TCE ⇌ HCl + DCVG | cytosol | - | URE2 or GTT13 or GTT12 or GTT11 or GTT1 or GST2 or GST1 or GST3 | -
7,8-dihydro-7-hydroxy-8-S-glutathionyl-benzo[a]pyrene hydrolase | glutathione + Benzo[a]pyrene-7,8-dihydrodiol ⇌ H2O + 7,8-Dihydro-7-hydroxy-8-S-glutathionyl-benzo[a]pyrene | cytosol | - | URE2 or GTT13 or GTT12 or GTT11 or GTT1 or GST2 or GST1 or GST3 | -
trichloroethanol:NAD+ oxidoreductase | NADH + chloral hydrate ⇌ H2O + NAD(+) + trichloroethanol | cytosol | - | ADH2 | -
Chloral:NAD(P)+ oxidoreductase | NAD(+) + chloral hydrate ⇌ NADH + trichloroacetate | cytosol | - | CAALFM_CR04870CA | -
UDP-glucuronate beta-D-glucuronosyltransferase | UDP-alpha-D-glucuronate + trichloroethanol ⇌ UDP + 2,2,2-Trichloroethyl beta-D-glucopyranosiduronic acid | cytosol | - | - | -
3,4-dihydro-3-hydroxy-4-S-glutathionyl bromobenzene glutathione-lyase (epoxide-forming) | 3,4-Dihydro-3-hydroxy-4-S-glutathionyl bromobenzene → glutathione + Bromobenzene-3,4-epoxide | cytosol | - | URE2 or GTT13 or GTT12 or GTT11 or GTT1 or GST2 or GST1 or GST3 | -
(1R)-hydroxy-(2R)-glutathionyl-1,2-dihydronaphthalene glutathione-lyase (epoxide-forming) | (1R)-Hydroxy-(2R)-glutathionyl-1,2-dihydronaphthalene → glutathione + (1R,2S)-Naphthalene 1,2-oxide | cytosol | - | URE2 or GTT13 or GTT12 or GTT11 or GTT1 or GST2 or GST1 or GST3 | -
S-(2,2-dichloro-1-hydroxy)ethyl-glutathione 2,2-dichloroacetaldehyde-lyase (glutathione-forming) | S-(2,2-Dichloro-1-hydroxy)ethyl glutathione → glutathione + 2,2-Dichloroacetaldehyde | cytosol | - | URE2 or GTT13 or GTT12 or GTT11 or GTT1 or GST2 or GST1 or GST3 | -
trichloroethene, NADPH:oxygen oxidoreductase (RH-hydroxylating or -epoxidizing) | NADPH + oxygen + TCE → H2O + NADP(+) + TCE epoxide | cytosol | - | (COQ6 and CAALFM_C501290CA) or (DIT2 and DIT1) | -
trichloroethene, NADPH:oxygen oxidoreductase (RH-hydroxylating or -epoxidizing) | NADPH + oxygen + TCE → H2O + NADP(+) + Chloral | cytosol | - | (COQ6 and CAALFM_C501290CA) or (DIT2 and DIT1) | -
1-nitro-7-glutathionyl-8-hydroxy-7,8-dihydronaphthalene glutathione-lyase (epoxide-forming) | 1-Nitro-7-glutathionyl-8-hydroxy-7,8-dihydronaphthalene → glutathione + 1-Nitronaphthalene-7,8-oxide | cytosol | - | URE2 or GTT13 or GTT12 or GTT11 or GTT1 or GST2 or GST1 or GST3 | -
1-nitro-5-hydroxy-6-glutathionyl-5,6-dihydronaphthalene glutathione-lyase (epoxide-forming) | 1-Nitro-5-hydroxy-6-glutathionyl-5,6-dihydronaphthalene → glutathione + 1-Nitronaphthalene-5,6-oxide | cytosol | - | URE2 or GTT13 or GTT12 or GTT11 or GTT1 or GST2 or GST1 or GST3 | -
2,3-dihydro-2-S-glutathionyl-3-hydroxy bromobenzene glutathione-lyase (epoxide-forming) | 2,3-Dihydro-2-S-glutathionyl-3-hydroxy bromobenzene → glutathione + Bromobenzene-2,3-epoxide | cytosol | - | URE2 or GTT13 or GTT12 or GTT11 or GTT1 or GST2 or GST1 or GST3 | -